AGORA2 Clostridioides difficile QCD 66c26: Drug metabolism
Organism: Clostridioides difficile QCD 66c26
4 reactions and 3 genes.

reaction | equation | compartment | EC | gene rule | PMID
Chloramphenicol Microbiota nitroreduction | Chloramphenicol + proton + Nicotinamide adenine dinucleotide phosphate - reduced <-> Water + Nicotinamide adenine dinucleotide phosphate + Nitrosochloramphenicol | cytosol | - | 455631.3.2594.peg | -
Clonazepam Microbiota nitroreduction | Clonazepam + 3 proton + 3 Nicotinamide adenine dinucleotide phosphate - reduced <-> 7-Aminoclonazepam + 2 Water + 3 Nicotinamide adenine dinucleotide phosphate | cytosol | - | 455631.3.2594.peg | -
Cytidine Deaminase (Gemcitabine) | Gemcitabine + Water + proton -> 2,2-Difluorodeoxyuridine + Ammonium | cytosol | - | 455631.3.2622.peg or 455631.3.560.peg | -
Nitrazepam Microbiota nitroreduction | 3 proton + 3 Nicotinamide adenine dinucleotide phosphate - reduced + Nitrazepam, Benzalin, Neozepam <-> 7-Amino Nitrozepam + 2 Water + 3 Nicotinamide adenine dinucleotide phosphate | cytosol | - | 455631.3.2594.peg | -